One subsystem of Gut microbiome atlas model msp_0321, a genome-scale metabolic model of [Clostridium] sp. CAG:411 (metagenomic species pangenome msp_0321): 165 reactions.
The model file names no subsystems; reactions are grouped by the subsystem or pathway that their identifiers have in BiGG, VMH, KEGG or MetaCyc, so a group may be only a fragment of its pathway.

1. t_Cl
   Cl- [boundary] ⇌ Cl- [cytosol]

2. t_Sulfate
   Sulfate [boundary] ⇌ Sulfate [cytosol]

3. t_Cu2+
   Cu2+ [boundary] ⇌ Cu2+ [cytosol]

4. t_Mg
   Mg [boundary] ⇌ Mg [cytosol]

5. t_Ca2+
   Ca2+ [boundary] ⇌ Ca2+ [cytosol]

6. t_NH3
   NH3 [boundary] ⇌ NH3 [cytosol]

7. t_H2O
   H2O [boundary] ⇌ H2O [cytosol]

8. t_Biomass
   Biomass [boundary] ⇌ Biomass [cytosol]

9. t_Butyrate
   Butyrate [boundary] ⇌ Butyrate [cytosol]

10. t_D-Lactate
   D-Lactate [boundary] ⇌ D-Lactate [cytosol]

11. t_Ethanol
   Ethanol [boundary] ⇌ Ethanol [cytosol]

12. t_Formate
   Formate [boundary] ⇌ Formate [cytosol]

13. t_H2
   H2 [boundary] ⇌ H2 [cytosol]

14. t_L-Lactate
   L-Lactate [boundary] ⇌ L-Lactate [cytosol]

15. t_Nitrite
   Nitrite [boundary] ⇌ Nitrite [cytosol]

16. t_Phosphate
   Phosphate [boundary] ⇌ Phosphate [cytosol]

17. t_Propionate
   Propionate [boundary] ⇌ Propionate [cytosol]

18. t_O2
   O2 [boundary] ⇌ O2 [cytosol]

19. t_D-Glucose
   D-Glucose [boundary] ⇌ D-Glucose [cytosol]

20. t_CO2
   CO2 [boundary] ⇌ CO2 [cytosol]

21. t_Acetate
   Acetate [boundary] ⇌ Acetate [cytosol]

22. t_Succinate
   Succinate [boundary] ⇌ Succinate [cytosol]

23. t_(S,S)-2,3-Butanediol
   (S,S)-2,3-Butanediol [boundary] ⇌ (S,S)-2,3-Butanediol [cytosol]

24. t_BDOH
   BDOH [boundary] ⇌ BDOH [cytosol]

25. t_H2S
   H2S [boundary] ⇌ H2S [cytosol]

26. t_Fe2
   Fe2+ [boundary] ⇌ Fe2+ [cytosol]

27. t_fe3
   fe3 [boundary] ⇌ fe3 [cytosol]

28. t_Acetaldehyde
   Acetaldehyde [boundary] ⇌ Acetaldehyde [cytosol]

29. t_Adenosine
   Adenosine [boundary] ⇌ Adenosine [cytosol]

30. t_AMP
   AMP [boundary] ⇌ AMP [cytosol]

31. t_Amylotriose
   Amylotriose [boundary] ⇌ Amylotriose [cytosol]

32. t_BIOT
   BIOT [boundary] ⇌ BIOT [cytosol]

33. t_Choline
   Choline [boundary] ⇌ Choline [cytosol]

34. t_Cytidine
   Cytidine [boundary] ⇌ Cytidine [cytosol]

35. t_Cytosine
   Cytosine [boundary] ⇌ Cytosine [cytosol]

36. t_DAlanine
   D-Alanine [boundary] ⇌ D-Alanine [cytosol]

37. t_Deoxyadenosine
   Deoxyadenosine [boundary] ⇌ Deoxyadenosine [cytosol]

38. t_Deoxycytidine
   Deoxycytidine [boundary] ⇌ Deoxycytidine [cytosol]

39. t_Deoxyguanosine
   Deoxyguanosine [boundary] ⇌ Deoxyguanosine [cytosol]

40. t_Deoxyinosine
   Deoxyinosine [boundary] ⇌ Deoxyinosine [cytosol]

41. t_Deoxyuridine
   Deoxyuridine [boundary] ⇌ Deoxyuridine [cytosol]

42. t_DRibose
   D-Ribose [boundary] ⇌ D-Ribose [cytosol]

43. t_DSerine
   D-Serine [boundary] ⇌ D-Serine [cytosol]

44. t_GLUM
   GLUM [boundary] ⇌ GLUM [cytosol]

45. t_Glycerol
   Glycerol [boundary] ⇌ Glycerol [cytosol]

46. t_GSH
   GSH [boundary] ⇌ GSH [cytosol]

47. t_Guanine
   Guanine [boundary] ⇌ Guanine [cytosol]

48. t_H2S2O3
   H2S2O3 [boundary] ⇌ H2S2O3 [cytosol]

49. t_Heme
   Heme [boundary] ⇌ Heme [cytosol]

50. t_Homocysteine
   Homocysteine [boundary] ⇌ Homocysteine [cytosol]

51. t_HYXN
   HYXN [boundary] ⇌ HYXN [cytosol]

52. t_Inosine
   Inosine [boundary] ⇌ Inosine [cytosol]

53. t_LACT
   LACT [boundary] ⇌ LACT [cytosol]

54. t_LAlanine
   L-Alanine [boundary] ⇌ L-Alanine [cytosol]

55. t_LArabinose
   L-Arabinose [boundary] ⇌ L-Arabinose [cytosol]

56. t_LArginine
   L-Arginine [boundary] ⇌ L-Arginine [cytosol]

57. t_LAsparagine
   L-Asparagine [boundary] ⇌ L-Asparagine [cytosol]

58. t_LAspartate
   L-Aspartate [boundary] ⇌ L-Aspartate [cytosol]

59. t_LCysteine
   L-Cysteine [boundary] ⇌ L-Cysteine [cytosol]

60. t_LGlutamate
   L-Glutamate [boundary] ⇌ L-Glutamate [cytosol]

61. t_LGlutamine
   L-Glutamine [boundary] ⇌ L-Glutamine [cytosol]

62. t_LHistidine
   L-Histidine [boundary] ⇌ L-Histidine [cytosol]

63. t_LInositol
   L-Inositol [boundary] ⇌ L-Inositol [cytosol]

64. t_LIsoleucine
   L-Isoleucine [boundary] ⇌ L-Isoleucine [cytosol]

65. t_LLeucine
   L-Leucine [boundary] ⇌ L-Leucine [cytosol]

66. t_LLysine
   L-Lysine [boundary] ⇌ L-Lysine [cytosol]

67. t_LMethionine
   L-Methionine [boundary] ⇌ L-Methionine [cytosol]

68. t_LPhenylalanine
   L-Phenylalanine [boundary] ⇌ L-Phenylalanine [cytosol]

69. t_LThreonine
   L-Threonine [boundary] ⇌ L-Threonine [cytosol]

70. t_LTryptophan
   L-Tryptophan [boundary] ⇌ L-Tryptophan [cytosol]

71. t_LTyrosine
   L-Tyrosine [boundary] ⇌ L-Tyrosine [cytosol]

72. t_LValine
   L-Valine [boundary] ⇌ L-Valine [cytosol]

73. t_Maltose
   Maltose [boundary] ⇌ Maltose [cytosol]

74. t_Niacin
   Niacin [boundary] ⇌ Niacin [cytosol]

75. t_Ornithine
   Ornithine [boundary] ⇌ Ornithine [cytosol]

76. t_PPi
   PPi [boundary] ⇌ PPi [cytosol]

77. t_Pyridoxol
   Pyridoxol [boundary] ⇌ Pyridoxol [cytosol]

78. t_XAN
   XAN [boundary] ⇌ XAN [cytosol]

79. t_5Deoxyadenosine
   5'-Deoxyadenosine [boundary] ⇌ 5'-Deoxyadenosine [cytosol]

80. t_Acetoacetate
   Acetoacetate [boundary] ⇌ Acetoacetate [cytosol]

81. t_Calomide
   Calomide [boundary] ⇌ Calomide [cytosol]

82. t_Cbl
   Cbl [boundary] ⇌ Cbl [cytosol]

83. t_Citrate
   Citrate [boundary] ⇌ Citrate [cytosol]

84. t_CysGly
   Cys-Gly [boundary] ⇌ Cys-Gly [cytosol]

85. t_Glycine
   Glycine [boundary] ⇌ Glycine [cytosol]

86. t_Glycolaldehyde
   Glycolaldehyde [boundary] ⇌ Glycolaldehyde [cytosol]

87. t_LProline
   L-Proline [boundary] ⇌ L-Proline [cytosol]

88. t_Maltohexaose
   Maltohexaose [boundary] ⇌ Maltohexaose [cytosol]

89. t_Methanol
   Methanol [boundary] ⇌ Methanol [cytosol]

90. t_NAcetylDglucosamine
   N-Acetyl-D-glucosamine [boundary] ⇌ N-Acetyl-D-glucosamine [cytosol]

91. t_PM
   PM [boundary] ⇌ PM [cytosol]

92. t_Putrescine
   Putrescine [boundary] ⇌ Putrescine [cytosol]

93. t_Pyridoxal
   Pyridoxal [boundary] ⇌ Pyridoxal [cytosol]

94. t_Riboflavin
   Riboflavin [boundary] ⇌ Riboflavin [cytosol]

95. t_Sorbitol
   Sorbitol [boundary] ⇌ Sorbitol [cytosol]

96. t_Spermidine
   Spermidine [boundary] ⇌ Spermidine [cytosol]

97. t_Sucrose
   Sucrose [boundary] ⇌ Sucrose [cytosol]

98. t_Taurine
   Taurine [boundary] ⇌ Taurine [cytosol]

99. t_Thiamin
   Thiamin [boundary] ⇌ Thiamin [cytosol]

100. t_Thymidine
   Thymidine [boundary] ⇌ Thymidine [cytosol]

101. t_Thyminose
   Thyminose [boundary] ⇌ Thyminose [cytosol]

102. t_TRHL
   TRHL [boundary] ⇌ TRHL [cytosol]

103. t_Uracil
   Uracil [boundary] ⇌ Uracil [cytosol]

104. t_Uridine
   Uridine [boundary] ⇌ Uridine [cytosol]

105. t_Mn2+
   Mn2+ [boundary] ⇌ Mn2+ [cytosol]

106. t_Formaldehyde
   Formaldehyde [boundary] ⇌ Formaldehyde [cytosol]

107. t_Fumarate
   Fumarate [boundary] ⇌ Fumarate [cytosol]

108. t_Oxidized glutathione
   Oxidized glutathione [boundary] ⇌ Oxidized glutathione [cytosol]

109. t_Adenine
   Adenine [boundary] ⇌ Adenine [cytosol]

110. t_Nicotinamide
   Nicotinamide [boundary] ⇌ Nicotinamide [cytosol]

111. t_4-Hydroxybenzoate
   4-Hydroxybenzoate [boundary] ⇌ 4-Hydroxybenzoate [cytosol]

112. t_Co2+
   Co2+ [boundary] ⇌ Co2+ [cytosol]

113. t_D-Arabinose
   D-Arabinose [boundary] ⇌ D-Arabinose [cytosol]

114. t_D-Glutamate
   D-Glutamate [boundary] ⇌ D-Glutamate [cytosol]

115. t_Chorismate
   Chorismate [boundary] ⇌ Chorismate [cytosol]

116. t_Folate
   Folate [boundary] ⇌ Folate [cytosol]

117. t_N-Acetyl-D-mannosamine
   N-Acetyl-D-mannosamine [boundary] ⇌ N-Acetyl-D-mannosamine [cytosol]

118. t_Siroheme
   Siroheme [boundary] ⇌ Siroheme [cytosol]

119. t_Selenate
   Selenate [boundary] ⇌ Selenate [cytosol]

120. t_Menaquinone 7
   Menaquinone 7 [boundary] ⇌ Menaquinone 7 [cytosol]

121. NADH dehydrogenase (menaquinone-7 & 4 protons), EC 1.6.5.3
   NADH [cytosol] + 5 H+ [cytosol] + Menaquinone 7 [cytosol] → NAD [cytosol] + mql7 [cytosol] + 4 H+ [extracellularC]

122. NADH dehydrogenase (Menaquinone 7 & 2 protons)
   NADH [cytosol] + 3 H+ [cytosol] + Menaquinone 7 [cytosol] → NAD [cytosol] + mql7 [cytosol] + 2 H+ [extracellularC]

123. t_2-Demethylmenaquinone 8
   2-Demethylmenaquinone 8 [boundary] ⇌ 2-Demethylmenaquinone 8 [cytosol]

124. NADH dehydrogenase (demethylmenaquinone-8 & 3 protons) (periplasm), EC 1.6.5.3
   NADH [cytosol] + 2-Demethylmenaquinone 8 [cytosol] + H+ [extracellularC] → NAD [cytosol] + 2-Demethylmenaquinol 8 [cytosol]

125. NADH dehydrogenase (demethylmenaquinone-8 & 2.8 protons), EC 1.6.5.3
   NADH [cytosol] + 3.8 H+ [cytosol] + 2-Demethylmenaquinone 8 [cytosol] → NAD [cytosol] + 2-Demethylmenaquinol 8 [cytosol] + 2.8 H+ [extracellularC]

126. t_Menaquinone 8
   Menaquinone 8 [boundary] ⇌ Menaquinone 8 [cytosol]

127. NADH dehydrogenase (menaquinone-8 & 3 protons) (periplasm), EC 1.6.5.3
   NADH [cytosol] + 4 H+ [cytosol] + Menaquinone 8 [cytosol] → NAD [cytosol] + Menaquinol 8 [cytosol] + 3 H+ [extracellularC]

128. NADH dehydrogenase (menaquinone-8 & 2 protons), EC 1.6.5.3
   NADH [cytosol] + 3 H+ [cytosol] + Menaquinone 8 [cytosol] → NAD [cytosol] + Menaquinol 8 [cytosol] + 2 H+ [extracellularC]

129. t_Ubiquinone-8
   Ubiquinone-8 [boundary] ⇌ Ubiquinone-8 [cytosol]

130. t_2-Oxobutyrate
   2-Oxobutyrate [boundary] ⇌ 2-Oxobutyrate [cytosol]

131. t_3MOP
   3MOP [boundary] ⇌ 3MOP [cytosol]

132. t_ABEE
   ABEE [boundary] ⇌ ABEE [cytosol]

133. t_Neu5Ac
   Neu5Ac [boundary] ⇌ Neu5Ac [cytosol]

134. t_Glycerol-3-phosphate
   Glycerol-3-phosphate [boundary] ⇌ Glycerol-3-phosphate [cytosol]

135. t_H+
   H+ [boundary] ⇌ H+ [cytosol]

136. t_indol
   indol [boundary] ⇌ indol [cytosol]

137. t_Nicotinamide ribonucleotide
   Nicotinamide ribonucleotide [boundary] ⇌ Nicotinamide ribonucleotide [cytosol]

138. t_PAN
   PAN [boundary] ⇌ PAN [cytosol]

139. t_Pyridoxal phosphate
   Pyridoxal phosphate [boundary] ⇌ Pyridoxal phosphate [cytosol]

140. t_Zn2+
   Zn2+ [boundary] ⇌ Zn2+ [cytosol]

141. t_1,2-Diacyl-sn-glycerol dioctadecanoyl
   1,2-Diacyl-sn-glycerol dioctadecanoyl [boundary] ⇌ 1,2-Diacyl-sn-glycerol dioctadecanoyl [cytosol]

142. t_meso-2,6-Diaminopimelate
   meso-2,6-Diaminopimelate [boundary] ⇌ meso-2,6-Diaminopimelate [cytosol]

143. t_L-Serine
   L-Serine [boundary] ⇌ L-Serine [cytosol]

144. t_D-Fructose
   D-Fructose [boundary] ⇌ D-Fructose [cytosol]

145. t_D-Mannose
   D-Mannose [boundary] ⇌ D-Mannose [cytosol]

146. t_D-Mannitol
   D-Mannitol [boundary] ⇌ D-Mannitol [cytosol]

147. t_beta D-Galactose
   beta D-Galactose [boundary] ⇌ beta D-Galactose [cytosol]

148. t_L-Fucose
   L-Fucose [boundary] ⇌ L-Fucose [cytosol]

149. t_Arabinan
   Arabinan [boundary] ⇌ Arabinan [cytosol]

150. t_Starch
   Starch [boundary] ⇌ Starch [cytosol]

151. t_octanoate
   octanoate [boundary] ⇌ octanoate [cytosol]

152. t_Melibiose
   Melibiose [boundary] ⇌ Melibiose [cytosol]

153. t_Linolenate
   Linolenate [boundary] ⇌ Linolenate [cytosol]

154. t_Amylose
   Amylose [boundary] ⇌ Amylose [cytosol]

155. t_Linoleate
   Linoleate [boundary] ⇌ Linoleate [cytosol]

156. t_Raffinose_Melitose
   Melitose [boundary] ⇌ Melitose [cytosol]

157. t_Isovaleric_acid
   Isovaleric acid [boundary] ⇌ Isovaleric acid [cytosol]

158. t_H2O2
   H2O2 [boundary] ⇌ H2O2 [cytosol]

159. t_Nitric_oxide
   NO [boundary] ⇌ NO [cytosol]

160. NADH dehydrogenase (ubiquinone-8 & 3 protons) (periplasm), EC 1.6.5.3
   NADH [cytosol] + 4 H+ [cytosol] + Ubiquinone-8 [cytosol] → NAD [cytosol] + Ubiquinol-8 [cytosol] + 3 H+ [extracellularC]

161. NADH:ubiquinone oxidoreductase, EC 1.6.5.3, 1.6.99.3
   QH2 [cytosol] → Q [cytosol] + 2 H+ [extracellularC]

162. NADH dehydrogenase (ubiquinone-8 & 4 protons), EC 1.6.5.3
   NADH [cytosol] + 5 H+ [cytosol] + Ubiquinone-8 [cytosol] → NAD [cytosol] + Ubiquinol-8 [cytosol] + 4 H+ [extracellularC]

163. NADH dehydrogenase (methylmenaquinone-7 & 4 protons), EC 1.6.5.3
   NADH [cytosol] + 5 H+ [cytosol] + methylmenaquinone 7 [cytosol] → NAD [cytosol] + methymenaquinol 7 [cytosol] + 4 H+ [extracellularC]

164. NADH dehydrogenase (ubiquinone-8 & 3.5 protons), EC 1.6.5.3
   NADH [cytosol] + 4.5 H+ [cytosol] + Ubiquinone-8 [cytosol] → NAD [cytosol] + Ubiquinol-8 [cytosol] + 3.5 H+ [extracellularC]

165. t_Sulfite
   Sulfite [boundary] ⇌ Sulfite [cytosol]

Subsystem: Transport